One carbon pool by folate in Prevotella denticola (strain F0289)
Subsystem of Path2Models BMID000000141398, a genome-scale metabolic model of Prevotella denticola (strain F0289). It holds 28 reactions and 22 genes.
The model assigns no subsystems; reactions are grouped by the KEGG pathway of their KEGG reaction, so a group may be only a fragment of its pathway. Arrows are two-way because the pipeline did not curate directions.

1. 5,10-Methylenetetrahydrofolate:dUMP C-methyltransferase (MNXR5095_i), EC 2.1.1.45
   (6R)-5,10-methylenetetrahydrofolate + dUMP <=> dTMP + dihydrofolate(2-)  (intracellular)
   Genes: HMPREF9137_1204 or HMPREF9137_2241 or MetaCyc_GHQS_1203_MONOMER or MetaCyc_GHQS_2239_MONOMER
   KEGG R02101

2. 5,6,7,8-tetrahydrofolate:NAD+ oxidoreductase (MNXR14705_i), EC 1.5.1.3
   H(+) + NADH(2-) + dihydrofolate(2-) <=> (6S)-5,6,7,8-tetrahydrofolate + NAD(+)  (intracellular)
   Genes: HMPREF9137_1203
   KEGG R00936

3. dihydrofolate:NAD+ oxidoreductase (MNXR14999_i), EC 1.5.1.3
   H(+) + NADH(2-) + folate <=> dihydrofolate(2-) + NAD(+)  (intracellular)
   Genes: HMPREF9137_1203
   KEGG R02235

4. 5,6,7,8-tetrahydrofolate:NADP+ oxidoreductase (MNXR1561_i), EC 1.5.1.3
   H(+) + dihydrofolate(2-) + NADPH <=> NADP(+) + (6S)-5,6,7,8-tetrahydrofolate  (intracellular)
   Genes: HMPREF9137_1203 or MetaCyc_GHQS_1426_MONOMER or MetaCyc_GHQS_1202_MONOMER
   KEGG R00939

5. dihydrofolate:NADP+ oxidoreductase (MNXR2269_i), EC 1.5.1.3
   H(+) + NADPH + folate <=> dihydrofolate(2-) + NADP(+)  (intracellular)
   Genes: HMPREF9137_1203
   KEGG R02236

6. 5,10-methylenetetrahydrofolate:NADP+ oxidoreductase (MNXR3642_i), EC 1.5.1.5
   (6R)-5,10-methylenetetrahydrofolate + NADP(+) <=> (6R)-5,10-methenyltetrahydrofolate + NADPH  (intracellular)
   Genes: HMPREF9137_1427 or MetaCyc_GHQS_1426_MONOMER
   KEGG R01220

7. R04326 (MNXR15637_i), EC 2.1.2.2
   H2O + N(1)-(5-phospho-D-ribosyl)glycinamide(1-) + (6R)-5,10-methenyltetrahydrofolate <=> 2 H(+) + N(2)-formyl-N(1)-(5-phospho-D-ribosyl)glycinamide(2-) + (6S)-5,6,7,8-tetrahydrofolate  (intracellular)
   Genes: HMPREF9137_1299
   KEGG R04326

8. 10-Formyltetrahydrofolate:5'-phosphoribosylglycinamide formyltransferase (MNXR2551_i), EC 2.1.2.2
   H(+) + N(2)-formyl-N(1)-(5-phospho-D-ribosyl)glycinamide(2-) + (6S)-5,6,7,8-tetrahydrofolate <=> 10-formyltetrahydrofolate(2-) + N(1)-(5-phospho-D-ribosyl)glycinamide(1-)  (intracellular)
   Genes: HMPREF9137_1299 or HMPREF9137_0045 or HMPREF9137_1279 or HMPREF9137_2093 or MetaCyc_GHQS_1238_MONOMER
   KEGG R04325

9. 10-Formyltetrahydrofolate:5'-phosphoribosyl-5-amino-4-imidazolecarboxamide formyltransferase (MNXR588_i), EC 2.1.2.3
   10-formyltetrahydrofolate(2-) + 5-amino-1-(5-phospho-D-ribosyl)imidazole-4-carboxamide(2-) <=> 5-formamido-1-(5-phospho-D-ribosyl)imidazole-4-carboxamide(2-) + (6S)-5,6,7,8-tetrahydrofolate  (intracellular)
   Genes: HMPREF9137_0045 or HMPREF9137_2093 or HMPREF9137_1279 or HMPREF9137_1299 or MetaCyc_GHQS_45_MONOMER
   KEGG R04560

10. 5,10-Methylenetetrahydrofolate:glycine hydroxymethyltransferase (MNXR2619_i), EC 2.1.2.1
   (6R)-5,10-methylenetetrahydrofolate + H2O + glycine <=> L-serine + (6S)-5,6,7,8-tetrahydrofolate  (intracellular)
   Genes: HMPREF9137_1533 or HMPREF9137_2193 or MetaCyc_GHQS_1532_MONOMER
   KEGG R00945

11. S-aminomethyldihydrolipoylprotein:(6S)-tetrahydrofolate aminomethyltransferase (ammonia-forming) (MNXR55550_i), EC 2.1.2.10
   NH4(+) + dihydrolipoylprotein + (6R)-5,10-methylenetetrahydrofolate <=> (6S)-5,6,7,8-tetrahydrofolate + S(8)-aminomethyldihydrolipoylprotein  (intracellular)
   Genes: HMPREF9137_2193 or HMPREF9137_1533
   KEGG R04125

12. 5-Formiminotetrahydrofolate:L-glutamate N-formiminotransferase (MNXR32839_i), EC 2.1.2.5, 4.3.1.4
   L-glutamate + 5-formimidoyltetrahydrofolate(2-) <=> N-formimidoyl-L-glutamate(1-) + (6S)-5,6,7,8-tetrahydrofolate  (intracellular)
   Genes: HMPREF9137_1323 or MetaCyc_GHQS_1322_MONOMER
   KEGG R02287

13. 5-Formyltetrahydrofolate:L-glutamate N-formiminotransferase (MNXR59457_i), EC 2.1.2.5
   H(+) + N-formyl-L-glutamate(2-) + (6S)-5,6,7,8-tetrahydrofolate <=> L-glutamate + 5-Formyltetrahydrofolate  (intracellular)
   Genes: HMPREF9137_1323
   KEGG R03189

14. 5-Formyltetrahydrofolate cyclo-ligase (ADP-forming) (MNXR55443_i), EC 6.3.3.2
   H(+) + ATP + 5-Formyltetrahydrofolate <=> H(+) + (6R)-5,10-methenyltetrahydrofolate + ADP + phosphate  (intracellular)
   Genes: HMPREF9137_1248
   KEGG R02301

15. 5-Formiminotetrahydrofolate ammonia-lyase (cyclizing) (MNXR2315_i), EC 4.3.1.4
   2 H(+) + 5-formimidoyltetrahydrofolate(2-) <=> NH4(+) + (6R)-5,10-methenyltetrahydrofolate  (intracellular)
   Genes: HMPREF9137_1323
   KEGG R02302

16. 5,10-Methenyltetrahydrofolate 5-hydrolase (decyclizing) (MNXR3641_i), EC 3.5.4.9, 6.3.4.3
   H2O + (6R)-5,10-methenyltetrahydrofolate <=> H(+) + 10-formyltetrahydrofolate(2-)  (intracellular)
   Genes: HMPREF9137_1427 or MetaCyc_GHQS_1426_MONOMER
   KEGG R01655

17. 10-Formyltetrahydrofolate:L-methionyl-tRNA N-formyltransferase (MNXR55425_i), EC 2.1.2.9
   (6S)-5,6,7,8-tetrahydrofolate + N-formylmethionyl-tRNA(fMet) <=> 10-formyltetrahydrofolate(2-) + Met-tRNA(Met)  (intracellular)
   Genes: HMPREF9137_1489
   KEGG R03940

18. Formate:tetrahydrofolate ligase (ADP-forming) (MNXR2319_i), EC 3.5.4.9, 6.3.4.3
   ATP + formate + (6S)-5,6,7,8-tetrahydrofolate <=> 10-formyltetrahydrofolate(2-) + ADP + phosphate  (intracellular)
   Genes: HMPREF9137_1279 or HMPREF9137_0045 or HMPREF9137_1299 or HMPREF9137_2093 or MetaCyc_GHQS_1278_MONOMER
   KEGG R00943

19. 10-Formyltetrahydrofolate amidohydrolase (MNXR2317_i), EC 3.5.1.10
   H2O + 10-formyltetrahydrofolate(2-) <=> H(+) + formate + (6S)-5,6,7,8-tetrahydrofolate  (intracellular)
   KEGG R00944

20. 5,6,7,8-tetrahydrofolate:NAD+ oxidoreductase (MNXR14706_i), EC 1.5.1.3
   2 H(+) + 2 NADH(2-) + folate <=> (6S)-5,6,7,8-tetrahydrofolate + 2 NAD(+)  (intracellular)
   Genes: HMPREF9137_1203
   KEGG R00937

21. 5,10-methylenetetrahydrofolate:NAD+ oxidoreductase (MNXR3643_i), EC 1.5.1.15, 1.5.1.5
   (6R)-5,10-methylenetetrahydrofolate + NAD(+) <=> NADH(2-) + (6R)-5,10-methenyltetrahydrofolate  (intracellular)
   Genes: HMPREF9137_1427 or MetaCyc_GHQS_1426_MONOMER
   KEGG R01218

22. S-Aminomethyldihydrolipoylprotein:(6S)-tetrahydrofolate aminomethyltransferase (ammonia-forming) (MNXR55428_i), EC 2.1.2.10
   H2O + (6R)-5,10-methenyltetrahydrofolate <=> H(+) + 5-Formyltetrahydrofolate  (intracellular)
   Genes: HMPREF9137_2193
   KEGG R02300

23. 5-methyltetrahydrofolate:NAD+ oxidoreductase (MNXR3644_i), EC 1.5.1.20
   H(+) + NADH(2-) + (6R)-5,10-methylenetetrahydrofolate <=> 5-methyltetrahydrofolate(2-) + NAD(+)  (intracellular)
   KEGG R07168

24. 5-Methyltetrahydrofolate:L-homocysteine S-methyltransferase (MNXR3495_i), EC 2.1.1.13, 2.1.1.14
   L-methionine zwitterion + (6S)-5,6,7,8-tetrahydrofolate <=> homocysteine zwitterion + 5-methyltetrahydrofolate(2-)  (intracellular)
   KEGG R00946

25. 5-methyltetrahydrofolate:ferredoxin oxidoreductase (MNXR8683_i), EC 1.5.7.1
   2 H(+) + 2 reduced ferredoxin + (6R)-5,10-methylenetetrahydrofolate <=> 2 oxidized ferredoxin + 5-methyltetrahydrofolate(2-)  (intracellular)
   KEGG R01217

26. Trimethylsulfonium:tetrahydrofolate N-methyltransferase (MNXR15078_i), EC 2.1.1.19
   H(+) + 5-methyltetrahydrofolate(2-) + dimethyl sulfide <=> trimethylsulfonium + (6S)-5,6,7,8-tetrahydrofolate  (intracellular)
   KEGG R02573

27. 5,6,7,8-tetrahydrofolate:NADP+ oxidoreductase (MNXR14707_i), EC 1.5.1.3
   2 H(+) + 2 NADPH + folate <=> 2 NADP(+) + (6S)-5,6,7,8-tetrahydrofolate  (intracellular)
   Genes: HMPREF9137_1203
   KEGG R00940

28. 5,10-Methylenetetrahydrofolate:D-alanine 2-hydroxymethyltransferase (MNXR14750_i), EC 2.1.2.7
   D-alanine zwitterion + (6R)-5,10-methylenetetrahydrofolate + H2O <=> 2-methylserine zwitterion + (6S)-5,6,7,8-tetrahydrofolate  (intracellular)
   Genes: HMPREF9137_1533 or HMPREF9137_2193
   KEGG R01225